Glycerophospholipid metabolism in Blautia gnavus ERR171257 (part 2 of 2)
Subsystem of AGORA2 Blautia gnavus ERR171257, a genome-scale metabolic model of Blautia gnavus ERR171257, version 2.01. It holds 169 reactions and 21 genes.

89. anteisopentadecanoyl-phosphatidylserine decarboxylase, EC 4.1.1.65
   H+ + Phosphatidylserine (12-methyl-tetradecanoyl, anteiso-C15) => CO2 + Phosphatidylethanolamine (12-methyl-tetradecanoyl, anteiso-C15)  (cytosol)
   Genes: ERR171257.contigs.RAST.CDS.2926

90. anteisoheptadecanoyl-glycerol-3-phosphate O-acyltransferase, EC 2.3.1.15
   fa12coa,Anteiso-C17:0 CoA Anteisoheptadecanoyl-CoA + Glycerol 3-phosphate => 1-anteisoheptadecanoyl-sn-glycerol 3-phosphate (14-methyl-hexadecanoyl, anteiso-C17) + CoA  (cytosol)
   Genes: ERR171257.contigs.RAST.CDS.2667 and (ERR171257.contigs.RAST.CDS.2686 or ERR171257.contigs.RAST.CDS.2245)

91. anteisoheptadecanoyl-1-acylglycerol-3-phosphate O-acyltransferase, EC 2.3.1.51
   1-anteisoheptadecanoyl-sn-glycerol 3-phosphate (14-methyl-hexadecanoyl, anteiso-C17) + fa12coa,Anteiso-C17:0 CoA Anteisoheptadecanoyl-CoA => CoA + 1,2-dianteisoheptadecanoyl-sn-glycerol 3-phosphate (14-methyl-hexadecanoyl, anteiso-C17)  (cytosol)
   Genes: ERR171257.contigs.RAST.CDS.1117 or ERR171257.contigs.RAST.CDS.981

92. anteisoheptadecanoyl-phosphatidate cytidylyltransferase, EC 2.7.7.41
   CTP + H+ + 1,2-dianteisoheptadecanoyl-sn-glycerol 3-phosphate (14-methyl-hexadecanoyl, anteiso-C17) => CDP-1,2-dianteisoheptadecanoylglycerol (14-methyl-hexadecanoyl, anteiso-C17) + Diphosphate  (cytosol)
   Genes: ERR171257.contigs.RAST.CDS.1273

93. anteisoheptadecanoyl-CDPdiacylglycerolsn-glycerol-3-phosphate 3-phosphatidyltransferase, EC 2.7.8.5
   CDP-1,2-dianteisoheptadecanoylglycerol (14-methyl-hexadecanoyl, anteiso-C17) + Glycerol 3-phosphate => CMP + H+ + Phosphatidylglycerophosphate (14-methyl-hexadecanoyl, anteiso-C17)  (cytosol)
   Genes: ERR171257.contigs.RAST.CDS.2709 or ERR171257.contigs.RAST.CDS.2774

94. anteisoheptadecanoyl-Phosphatidylglycerophosphate phosphohydrolase, EC 3.1.3.27
   H2O + Phosphatidylglycerophosphate (14-methyl-hexadecanoyl, anteiso-C17) => Phosphatidylglycerol (14-methyl-hexadecanoyl, anteiso-C17) + phosphate  (cytosol)
   Genes: ERR171257.contigs.RAST.CDS.2208

95. anteisoheptadecanoyl-CDPdiacylglycerol-serine O-phosphatidyltransferase, EC 2.7.8.8
   CDP-1,2-dianteisoheptadecanoylglycerol (14-methyl-hexadecanoyl, anteiso-C17) + L-serine => CMP + H+ + Phosphatidylserine (14-methyl-hexadecanoyl, anteiso-C17)  (cytosol)
   Genes: ERR171257.contigs.RAST.CDS.2925

96. anteisoheptadecanoyl-phosphatidylserine decarboxylase, EC 4.1.1.65
   H+ + Phosphatidylserine (14-methyl-hexadecanoyl, anteiso-C17) => CO2 + Phosphatidylethanolamine (14-methyl-hexadecanoyl, anteiso-C17)  (cytosol)
   Genes: ERR171257.contigs.RAST.CDS.2926

97. isotetradecanoyl-glycerol-3-phosphate O-acyltransferase, EC 2.3.1.15
   Glycerol 3-phosphate + H+ + fa1coa,Iso-C14:0 CoA Isotetradecanoyl-CoA => 1-isotetradecanoyl-sn-glycerol 3-phosphate (12-methyl-tridecanoyl, iso-C14) + CoA  (cytosol)
   Genes: ERR171257.contigs.RAST.CDS.2667 and (ERR171257.contigs.RAST.CDS.2245 or ERR171257.contigs.RAST.CDS.2686)

98. isotetradecanoyl-1-acylglycerol-3-phosphate O-acyltransferase, EC 2.3.1.51
   1-isotetradecanoyl-sn-glycerol 3-phosphate (12-methyl-tridecanoyl, iso-C14) + fa1coa,Iso-C14:0 CoA Isotetradecanoyl-CoA => CoA + H+ + 1,2-diisotetradecanoyl-sn-glycerol 3-phosphate (12-methyl-tridecanoyl, iso-C14)  (cytosol)
   Genes: ERR171257.contigs.RAST.CDS.1117 or ERR171257.contigs.RAST.CDS.981

99. isotetradecanoyl-phosphatidate cytidylyltransferase, EC 2.7.7.41
   CTP + H+ + 1,2-diisotetradecanoyl-sn-glycerol 3-phosphate (12-methyl-tridecanoyl, iso-C14) => CDP-1,2-diisotetradecanoylglycerol (12-methyl-tridecanoyl, iso-C14) + Diphosphate  (cytosol)
   Genes: ERR171257.contigs.RAST.CDS.1273

100. isotetradecanoyl-CDPdiacylglycerolsn-glycerol-3-phosphate 3-phosphatidyltransferase, EC 2.7.8.5
   CDP-1,2-diisotetradecanoylglycerol (12-methyl-tridecanoyl, iso-C14) + Glycerol 3-phosphate => CMP + H+ + Phosphatidylglycerophosphate (12-methyltridecanoyl, iso-C14)  (cytosol)
   Genes: ERR171257.contigs.RAST.CDS.2774 or ERR171257.contigs.RAST.CDS.2709

101. isotetradecanoyl-Phosphatidylglycerophosphate phosphohydrolase, EC 3.1.3.27
   H2O + Phosphatidylglycerophosphate (12-methyltridecanoyl, iso-C14) => Phosphatidylglycerol (12-methyltridecanoyl, iso-C14) + phosphate  (cytosol)
   Genes: ERR171257.contigs.RAST.CDS.2208

102. isotetradecanoyl-CDPdiacylglycerol-serine O-phosphatidyltransferase, EC 2.7.8.8
   CDP-1,2-diisotetradecanoylglycerol (12-methyl-tridecanoyl, iso-C14) + L-serine => CMP + H+ + Phosphatidylserine (12-methyl-tridecanoyl, iso-C14)  (cytosol)
   Genes: ERR171257.contigs.RAST.CDS.2925

103. isotetradecanoyl-phosphatidylserine decarboxylase, EC 4.1.1.65
   H+ + Phosphatidylserine (12-methyl-tridecanoyl, iso-C14) => CO2 + Phosphatidylethanolamine (12-methyl-tridecanoyl, iso-C14)  (cytosol)
   Genes: ERR171257.contigs.RAST.CDS.2926

104. isopentadecanoyl-glycerol-3-phosphate O-acyltransferase, EC 2.3.1.15
   Glycerol 3-phosphate + H+ + fa3coa,Iso-C15:0 CoA Isopentadecanoyl-CoA => 1-isopentadecanoyl-sn-glycerol 3-phosphate (13-methyl-tetradecanoyl, iso-C15) + CoA  (cytosol)
   Genes: (ERR171257.contigs.RAST.CDS.2245 or ERR171257.contigs.RAST.CDS.2686) and ERR171257.contigs.RAST.CDS.2667

105. isopentadecanoyl-1-acylglycerol-3-phosphate O-acyltransferase, EC 2.3.1.51
   1-isopentadecanoyl-sn-glycerol 3-phosphate (13-methyl-tetradecanoyl, iso-C15) + fa3coa,Iso-C15:0 CoA Isopentadecanoyl-CoA => CoA + H+ + 1,2-diisopentadecanoyl-sn-glycerol 3-phosphate (13-methyl-tetradecanoyl, iso-C15)  (cytosol)
   Genes: ERR171257.contigs.RAST.CDS.981 or ERR171257.contigs.RAST.CDS.1117

106. isopentadecanoyl-phosphatidate cytidylyltransferase, EC 2.7.7.41
   CTP + H+ + 1,2-diisopentadecanoyl-sn-glycerol 3-phosphate (13-methyl-tetradecanoyl, iso-C15) => CDP-1,2-diisopentadecanoylglycerol (13-methyl-tetradecanoyl, iso-C15) + Diphosphate  (cytosol)
   Genes: ERR171257.contigs.RAST.CDS.1273

107. isopentadecanoyl-CDPdiacylglycerolsn-glycerol-3-phosphate 3-phosphatidyltransferase, EC 2.7.8.5
   CDP-1,2-diisopentadecanoylglycerol (13-methyl-tetradecanoyl, iso-C15) + Glycerol 3-phosphate => CMP + H+ + Phosphatidylglycerophosphate (13-methyltetradecanoyl, iso-C15)  (cytosol)
   Genes: ERR171257.contigs.RAST.CDS.2774 or ERR171257.contigs.RAST.CDS.2709

108. isopentadecanoyl-Phosphatidylglycerophosphate phosphohydrolase, EC 3.1.3.27
   H2O + Phosphatidylglycerophosphate (13-methyltetradecanoyl, iso-C15) => Phosphatidylglycerol (13-methyltetradecanoyl, iso-C15) + phosphate  (cytosol)
   Genes: ERR171257.contigs.RAST.CDS.2208

109. isopentadecanoyl-CDPdiacylglycerol-serine O-phosphatidyltransferase, EC 2.7.8.8
   CDP-1,2-diisopentadecanoylglycerol (13-methyl-tetradecanoyl, iso-C15) + L-serine => CMP + H+ + Phosphatidylserine (13-methyl-tetradecanoyl, iso-C15)  (cytosol)
   Genes: ERR171257.contigs.RAST.CDS.2925

110. isopentadecanoyl-phosphatidylserine decarboxylase, EC 4.1.1.65
   H+ + Phosphatidylserine (13-methyl-tetradecanoyl, iso-C15) => CO2 + Phosphatidylethanolamine (13-methyl-tetradecanoyl, iso-C15)  (cytosol)
   Genes: ERR171257.contigs.RAST.CDS.2926

111. isohexadecanoyl-glycerol-3-phosphate O-acyltransferase, EC 2.3.1.15
   Glycerol 3-phosphate + H+ + fa6coa,Iso-C16:0 CoA Isohexadecanoyl-CoA => 1-isohexadecanoyl-sn-glycerol 3-phosphate (14-methyl-pentadecanoyl, iso-C16) + CoA  (cytosol)
   Genes: (ERR171257.contigs.RAST.CDS.2686 or ERR171257.contigs.RAST.CDS.2245) and ERR171257.contigs.RAST.CDS.2667

112. isohexadecanoyl-1-acylglycerol-3-phosphate O-acyltransferase, EC 2.3.1.51
   1-isohexadecanoyl-sn-glycerol 3-phosphate (14-methyl-pentadecanoyl, iso-C16) + fa6coa,Iso-C16:0 CoA Isohexadecanoyl-CoA => CoA + H+ + 1,2-diisohexadecanoyl-sn-glycerol 3-phosphate (14-methyl-pentadecanoyl, iso-C16)  (cytosol)
   Genes: ERR171257.contigs.RAST.CDS.1117 or ERR171257.contigs.RAST.CDS.981

113. isohexadecanoyl-phosphatidate cytidylyltransferase, EC 2.7.7.41
   CTP + H+ + 1,2-diisohexadecanoyl-sn-glycerol 3-phosphate (14-methyl-pentadecanoyl, iso-C16) => CDP-1,2-diisohexadecanoylglycerol (14-methyl-pentadecanoyl, iso-C16) + Diphosphate  (cytosol)
   Genes: ERR171257.contigs.RAST.CDS.1273

114. isohexadecanoyl-CDPdiacylglycerolsn-glycerol-3-phosphate 3-phosphatidyltransferase, EC 2.7.8.5
   CDP-1,2-diisohexadecanoylglycerol (14-methyl-pentadecanoyl, iso-C16) + Glycerol 3-phosphate => CMP + H+ + Phosphatidylglycerophosphate (14-methylpentadecanoyl, iso-C16)  (cytosol)
   Genes: ERR171257.contigs.RAST.CDS.2774 or ERR171257.contigs.RAST.CDS.2709

115. isohexadecanoyl-Phosphatidylglycerophosphate phosphohydrolase, EC 3.1.3.27
   H2O + Phosphatidylglycerophosphate (14-methylpentadecanoyl, iso-C16) => Phosphatidylglycerol (14-methylpentadecanoyl, iso-C16) + phosphate  (cytosol)
   Genes: ERR171257.contigs.RAST.CDS.2208

116. isohexadecanoyl-CDPdiacylglycerol-serine O-phosphatidyltransferase, EC 2.7.8.8
   CDP-1,2-diisohexadecanoylglycerol (14-methyl-pentadecanoyl, iso-C16) + L-serine => CMP + H+ + Phosphatidylserine (14-methyl-pentadecanoyl, iso-C16)  (cytosol)
   Genes: ERR171257.contigs.RAST.CDS.2925

117. isohexadecanoyl-phosphatidylserine decarboxylase, EC 4.1.1.65
   H+ + Phosphatidylserine (14-methyl-pentadecanoyl, iso-C16) => CO2 + Phosphatidylethanolamine (14-methyl-pentadecanoyl, iso-C16)  (cytosol)
   Genes: ERR171257.contigs.RAST.CDS.2926

118. isoheptadecanoyl-glycerol-3-phosphate O-acyltransferase, EC 2.3.1.15
   Glycerol 3-phosphate + fa11coa, Iso-C17:0 CoA Isoheptadecanoyl-CoA => 1-isoheptadecanoyl-sn-glycerol 3-phosphate (15-methyl-hexadecanoyl, iso-C17) + CoA  (cytosol)
   Genes: (ERR171257.contigs.RAST.CDS.2686 or ERR171257.contigs.RAST.CDS.2245) and ERR171257.contigs.RAST.CDS.2667

119. isoheptadecanoyl-1-acylglycerol-3-phosphate O-acyltransferase, EC 2.3.1.51
   1-isoheptadecanoyl-sn-glycerol 3-phosphate (15-methyl-hexadecanoyl, iso-C17) + fa11coa, Iso-C17:0 CoA Isoheptadecanoyl-CoA => CoA + 1,2-diisoheptadecanoyl-sn-glycerol 3-phosphate (15-methyl-hexadecanoyl, iso-C17)  (cytosol)
   Genes: ERR171257.contigs.RAST.CDS.981 or ERR171257.contigs.RAST.CDS.1117

120. isoheptadecanoyl-phosphatidate cytidylyltransferase, EC 2.7.7.41
   CTP + H+ + 1,2-diisoheptadecanoyl-sn-glycerol 3-phosphate (15-methyl-hexadecanoyl, iso-C17) => CDP-1,2-diisoheptadecanoylglycerol (15-methyl-hexadecanoyl, iso-C17) + Diphosphate  (cytosol)
   Genes: ERR171257.contigs.RAST.CDS.1273

121. isoheptadecanoyl-CDPdiacylglycerolsn-glycerol-3-phosphate 3-phosphatidyltransferase, EC 2.7.8.5
   CDP-1,2-diisoheptadecanoylglycerol (15-methyl-hexadecanoyl, iso-C17) + Glycerol 3-phosphate => CMP + H+ + Phosphatidylglycerophosphate (15-methyl-hexadecanoyl, iso-C17)  (cytosol)
   Genes: ERR171257.contigs.RAST.CDS.2774 or ERR171257.contigs.RAST.CDS.2709

122. isoheptadecanoyl-Phosphatidylglycerophosphate phosphohydrolase, EC 3.1.3.27
   H2O + Phosphatidylglycerophosphate (15-methyl-hexadecanoyl, iso-C17) => Phosphatidylglycerol (15-methyl-hexadecanoyl, iso-C17) + phosphate  (cytosol)
   Genes: ERR171257.contigs.RAST.CDS.2208

123. isoheptadecanoyl-CDPdiacylglycerol-serine O-phosphatidyltransferase, EC 2.7.8.8
   CDP-1,2-diisoheptadecanoylglycerol (15-methyl-hexadecanoyl, iso-C17) + L-serine => CMP + H+ + Phosphatidylserine (15-methyl-hexadecanoyl, iso-C17)  (cytosol)
   Genes: ERR171257.contigs.RAST.CDS.2925

124. isoheptadecanoyl-phosphatidylserine decarboxylase, EC 4.1.1.65
   H+ + Phosphatidylserine (15-methyl-hexadecanoyl, iso-C17) => CO2 + Phosphatidylethanolamine (15-methyl-hexadecanoyl, iso-C17)  (cytosol)
   Genes: ERR171257.contigs.RAST.CDS.2926

125. glycerol-3-phosphate cytidylyltransferase, EC 2.7.7.39
   CTP + Glycerol 3-phosphate + H+ => CDPglycerol + Diphosphate  (cytosol)

126. Glycerol-3-Phosphate Dehydrogenase (NAD), EC 1.1.1.94
   Glycerol 3-phosphate + NAD+ <=> Dihydroxyacetone phosphate + H+ + NADH  (cytosol)
   Genes: ERR171257.contigs.RAST.CDS.2687

127. glycerol-3-phosphate dehydrogenase (NADP), EC 1.1.1.94
   Glycerol 3-phosphate + NADP+ => Dihydroxyacetone phosphate + H+ + NADPH  (cytosol)
   Genes: ERR171257.contigs.RAST.CDS.2687

128. Phosphatidylserine syntase (n-C14:0), EC 2.7.8.8
   CDP-1,2-ditetradecanoylglycerol + L-serine => CMP + H+ + phosphatidylserine (ditetradecanoyl, n-C14:0)  (cytosol)
   Genes: ERR171257.contigs.RAST.CDS.2925

129. Phosphatidylserine decarboxylase (n-C14:0), EC 4.1.1.65
   H+ + phosphatidylserine (ditetradecanoyl, n-C14:0) => CO2 + phosphatidylethanolamine (ditetradecanoyl, n-C14:0)  (cytosol)
   Genes: ERR171257.contigs.RAST.CDS.2926

130. anteisopentadecanoyl-UDP-glucosyltransferase (monoglucosyl)
   1,2-Dianteisopentadecanoyl-sn-glycerol + UDPglucose <=> H+ + Monoglucosyl-1,2 dianteisopentadecanoylglycerol + UDP  (cytosol)
   Genes: ERR171257.contigs.RAST.CDS.2244

131. anteisopentadecanoyl-UDP-glucosyltransferase (diglucosyl)
   Monoglucosyl-1,2 dianteisopentadecanoylglycerol + UDPglucose <=> Diglucosyl-1,2 dianteisopentadecanoylglycerol + H+ + UDP  (cytosol)
   Genes: ERR171257.contigs.RAST.CDS.2244

132. Glycerophosphodiester Phosphodiesterase (Glycerophosphocholine), EC 3.1.4.2, 3.1.4.46
   sn-Glycero-3-phosphocholine + H2O => Choline + Glycerol 3-phosphate + H+  (cytosol)
   Genes: ERR171257.contigs.RAST.CDS.1441

133. Lysophospholipase L1 (2-acylglycerophosphoethanolamine, n-C12:0), EC 3.1.1.5
   1-Acyl-sn-glycero-3-phosphoethanolamine (n-C12:0) + H2O => laurate + sn-Glycero-3-phosphoethanolamine + H+  (cytosol)
   Genes: ERR171257.contigs.RAST.CDS.2037

134. Glycerophosphodiester phosphodiesterase (Glycerophosphoethanolamine), EC 3.1.4.46
   sn-Glycero-3-phosphoethanolamine + H2O => Ethanolamine + Glycerol 3-phosphate + H+  (cytosol)
   Genes: ERR171257.contigs.RAST.CDS.1441

135. Lysophospholipase L1 (2-acylglycerophosphoethanolamine, n-C14:0), EC 3.1.1.5
   1-Acyl-sn-glycero-3-phosphoethanolamine (n-C14:0) + H2O => sn-Glycero-3-phosphoethanolamine + H+ + tetradecanoate (n-C14:0)  (cytosol)
   Genes: ERR171257.contigs.RAST.CDS.2037

136. Lysophospholipase L1 (2-acylglycerophosphoethanolamine, n-C14:1), EC 3.1.1.5
   1-Acyl-sn-glycero-3-phosphoethanolamine (n-C14:1) + H2O => sn-Glycero-3-phosphoethanolamine + H+ + tetradecenoate (n-C14:1)  (cytosol)
   Genes: ERR171257.contigs.RAST.CDS.2037

137. Lysophospholipase L1 (2-acylglycerophosphoethanolamine, n-C16:0), EC 3.1.1.5
   1-Acyl-sn-glycero-3-phosphoethanolamine (n-C16:0) + H2O => sn-Glycero-3-phosphoethanolamine + H+ + Hexadecanoate (n-C16:0)  (cytosol)
   Genes: ERR171257.contigs.RAST.CDS.2037

138. Lysophospholipase L1 (2-acylglycerophosphoethanolamine, n-C16:1), EC 3.1.1.5
   1-Acyl-sn-glycero-3-phosphoethanolamine (n-C16:1) + H2O => sn-Glycero-3-phosphoethanolamine + H+ + Hexadecenoate (n-C16:1)  (cytosol)
   Genes: ERR171257.contigs.RAST.CDS.2037

139. Lysophospholipase L1 (2-acylglycerophosphoethanolamine, n-C18:0), EC 3.1.1.5
   1-Acyl-sn-glycero-3-phosphoethanolamine (n-C18:0) + H2O => sn-Glycero-3-phosphoethanolamine + H+ + octadecanoate (n-C18:0)  (cytosol)
   Genes: ERR171257.contigs.RAST.CDS.2037

140. Lysophospholipase L1 (2-acylglycerophosphoethanolamine, n-C18:1), EC 3.1.1.5
   1-Acyl-sn-glycero-3-phosphoethanolamine (n-C18:1) + H2O => sn-Glycero-3-phosphoethanolamine + H+ + octadecenoate (n-C18:1)  (cytosol)
   Genes: ERR171257.contigs.RAST.CDS.2037

141. Lysophospholipase L1 (2-acylglycerophosphoglycerol, n-C12:0), EC 3.1.1.5
   1-Acyl-sn-glycero-3-phosphoglycerol (n-C12:0) + H2O => laurate + Glycerophosphoglycerol + H+  (cytosol)
   Genes: ERR171257.contigs.RAST.CDS.2037

142. Glycerophosphodiester phosphodiesterase (Glycerophosphoglycerol), EC 3.1.4.46
   Glycerophosphoglycerol + H2O => Glycerol 3-phosphate + Glycerol + H+  (cytosol)
   Genes: ERR171257.contigs.RAST.CDS.1441

143. Lysophospholipase L1 (2-acylglycerophosphoglycerol, n-C14:0), EC 3.1.1.5
   1-Acyl-sn-glycero-3-phosphoglycerol (n-C14:0) + H2O => Glycerophosphoglycerol + H+ + tetradecanoate (n-C14:0)  (cytosol)
   Genes: ERR171257.contigs.RAST.CDS.2037

144. Lysophospholipase L1 (2-acylglycerophosphoglycerol, n-C14:1), EC 3.1.1.5
   1-Acyl-sn-glycero-3-phosphoglycerol (n-C14:1) + H2O => Glycerophosphoglycerol + H+ + tetradecenoate (n-C14:1)  (cytosol)
   Genes: ERR171257.contigs.RAST.CDS.2037

145. Lysophospholipase L1 (2-acylglycerophosphoglycerol, n-C16:0), EC 3.1.1.5
   1-Acyl-sn-glycero-3-phosphoglycerol (n-C16:0) + H2O => Glycerophosphoglycerol + H+ + Hexadecanoate (n-C16:0)  (cytosol)
   Genes: ERR171257.contigs.RAST.CDS.2037

146. Lysophospholipase L1 (2-acylglycerophosphoglycerol, n-C16:1), EC 3.1.1.5
   1-Acyl-sn-glycero-3-phosphoglycerol (n-C16:1) + H2O => Glycerophosphoglycerol + H+ + Hexadecenoate (n-C16:1)  (cytosol)
   Genes: ERR171257.contigs.RAST.CDS.2037

147. Lysophospholipase L1 (2-acylglycerophosphoglycerol, n-C18:0), EC 3.1.1.5
   1-Acyl-sn-glycero-3-phosphoglycerol (n-C18:0) + H2O => Glycerophosphoglycerol + H+ + octadecanoate (n-C18:0)  (cytosol)
   Genes: ERR171257.contigs.RAST.CDS.2037

148. Lysophospholipase L1 (2-acylglycerophosphoglycerol, n-C18:1), EC 3.1.1.5
   1-Acyl-sn-glycero-3-phosphoglycerol (n-C18:1) + H2O => Glycerophosphoglycerol + H+ + octadecenoate (n-C18:1)  (cytosol)
   Genes: ERR171257.contigs.RAST.CDS.2037

149. Lysophospholipase L2 (2-acylglycerophosphotidate, n-C12:0), EC 3.1.1.5
   2-dodecanoyl-sn-glycerol 3-phosphate + H2O => laurate + Glycerol 3-phosphate + 2 H+  (cytosol)
   Genes: ERR171257.contigs.RAST.CDS.2037

150. Lysophospholipase L2 (2-acylglycerophosphotidate, n-C14:0), EC 3.1.1.5
   2-tetradecanoyl-sn-glycerol 3-phosphate + H2O => Glycerol 3-phosphate + 2 H+ + tetradecanoate (n-C14:0)  (cytosol)
   Genes: ERR171257.contigs.RAST.CDS.2037

151. Lysophospholipase L2 (2-acylglycerophosphotidate, n-C14:1), EC 3.1.1.5
   2-tetradec-7-enoyl-sn-glycerol 3-phosphate + H2O => Glycerol 3-phosphate + 2 H+ + tetradecenoate (n-C14:1)  (cytosol)
   Genes: ERR171257.contigs.RAST.CDS.2037

152. Lysophospholipase L2 (2-acylglycerophosphotidate, n-C16:0), EC 3.1.1.5
   2-hexadecanoyl-sn-glycerol 3-phosphate + H2O => Glycerol 3-phosphate + 2 H+ + Hexadecanoate (n-C16:0)  (cytosol)
   Genes: ERR171257.contigs.RAST.CDS.2037

153. Lysophospholipase L2 (2-acylglycerophosphotidate, n-C16:1), EC 3.1.1.5
   2-hexadec-9-enoyl-sn-glycerol 3-phosphate + H2O => Glycerol 3-phosphate + 2 H+ + Hexadecenoate (n-C16:1)  (cytosol)
   Genes: ERR171257.contigs.RAST.CDS.2037

154. Lysophospholipase L2 (2-acylglycerophosphotidate, n-C18:0), EC 3.1.1.5
   2-octadecanoyl-sn-glycerol 3-phosphate + H2O => Glycerol 3-phosphate + 2 H+ + octadecanoate (n-C18:0)  (cytosol)
   Genes: ERR171257.contigs.RAST.CDS.2037

155. Lysophospholipase L2 (2-acylglycerophosphotidate, n-C18:1), EC 3.1.1.5
   2-octadec-11-enoyl-sn-glycerol 3-phosphate + H2O => Glycerol 3-phosphate + 2 H+ + octadecenoate (n-C18:1)  (cytosol)
   Genes: ERR171257.contigs.RAST.CDS.2037

156. Lysophospholipase L2 (2-acylglycerophosphoethanolamine, n-C12:0), EC 3.1.1.5
   2-Acyl-sn-glycero-3-phosphoethanolamine (n-C12:0) + H2O => laurate + sn-Glycero-3-phosphoethanolamine + H+  (cytosol)
   Genes: ERR171257.contigs.RAST.CDS.2037

157. Lysophospholipase L2 (2-acylglycerophosphoethanolamine, n-C14:0), EC 3.1.1.5
   2-Acyl-sn-glycero-3-phosphoethanolamine (n-C14:0) + H2O => sn-Glycero-3-phosphoethanolamine + H+ + tetradecanoate (n-C14:0)  (cytosol)
   Genes: ERR171257.contigs.RAST.CDS.2037

158. Lysophospholipase L2 (2-acylglycerophosphoethanolamine, n-C14:1), EC 3.1.1.5
   2-Acyl-sn-glycero-3-phosphoethanolamine (n-C14:1) + H2O => sn-Glycero-3-phosphoethanolamine + H+ + tetradecenoate (n-C14:1)  (cytosol)
   Genes: ERR171257.contigs.RAST.CDS.2037

159. Lysophospholipase L2 (2-acylglycerophosphoethanolamine, n-C16:0), EC 3.1.1.5
   2-Acyl-sn-glycero-3-phosphoethanolamine (n-C16:0) + H2O => sn-Glycero-3-phosphoethanolamine + H+ + Hexadecanoate (n-C16:0)  (cytosol)
   Genes: ERR171257.contigs.RAST.CDS.2037

160. Lysophospholipase L2 (2-acylglycerophosphoethanolamine, n-C16:1), EC 3.1.1.5
   2-Acyl-sn-glycero-3-phosphoethanolamine (n-C16:1) + H2O => sn-Glycero-3-phosphoethanolamine + H+ + Hexadecenoate (n-C16:1)  (cytosol)
   Genes: ERR171257.contigs.RAST.CDS.2037

161. Lysophospholipase L2 (2-acylglycerophosphoethanolamine, n-C18:0), EC 3.1.1.5
   2-Acyl-sn-glycero-3-phosphoethanolamine (n-C18:0) + H2O => sn-Glycero-3-phosphoethanolamine + H+ + octadecanoate (n-C18:0)  (cytosol)
   Genes: ERR171257.contigs.RAST.CDS.2037

162. Lysophospholipase L2 (2-acylglycerophosphoethanolamine, n-C18:1), EC 3.1.1.5
   2-Acyl-sn-glycero-3-phosphoethanolamine (n-C18:1) + H2O => sn-Glycero-3-phosphoethanolamine + H+ + octadecenoate (n-C18:1)  (cytosol)
   Genes: ERR171257.contigs.RAST.CDS.2037

163. Lysophospholipase L2 (2-acylglycerophosphoglycerol, n-C12:0), EC 3.1.1.5
   2-Acyl-sn-glycero-3-phosphoglycerol (n-C12:0) + H2O => laurate + Glycerophosphoglycerol + H+  (cytosol)
   Genes: ERR171257.contigs.RAST.CDS.2037

164. Lysophospholipase L2 (2-acylglycerophosphoglycerol, n-C14:0), EC 3.1.1.5
   2-Acyl-sn-glycero-3-phosphoglycerol (n-C14:0) + H2O => Glycerophosphoglycerol + H+ + tetradecanoate (n-C14:0)  (cytosol)
   Genes: ERR171257.contigs.RAST.CDS.2037

165. Lysophospholipase L2 (2-acylglycerophosphoglycerol, n-C14:1), EC 3.1.1.5
   2-Acyl-sn-glycero-3-phosphoglycerol (n-C14:1) + H2O => Glycerophosphoglycerol + H+ + tetradecenoate (n-C14:1)  (cytosol)
   Genes: ERR171257.contigs.RAST.CDS.2037

166. Lysophospholipase L2 (2-acylglycerophosphoglycerol, n-C16:0), EC 3.1.1.5
   2-Acyl-sn-glycero-3-phosphoglycerol (n-C16:0) + H2O => Glycerophosphoglycerol + H+ + Hexadecanoate (n-C16:0)  (cytosol)
   Genes: ERR171257.contigs.RAST.CDS.2037

167. Lysophospholipase L2 (2-acylglycerophosphoglycerol, n-C16:1), EC 3.1.1.5
   2-Acyl-sn-glycero-3-phosphoglycerol (n-C16:1) + H2O => Glycerophosphoglycerol + H+ + Hexadecenoate (n-C16:1)  (cytosol)
   Genes: ERR171257.contigs.RAST.CDS.2037

168. Lysophospholipase L2 (2-acylglycerophosphoglycerol, n-C18:0), EC 3.1.1.5
   2-Acyl-sn-glycero-3-phosphoglycerol (n-C18:0) + H2O => Glycerophosphoglycerol + H+ + octadecanoate (n-C18:0)  (cytosol)
   Genes: ERR171257.contigs.RAST.CDS.2037

169. Lysophospholipase L2 (2-acylglycerophosphoglycerol, n-C18:1), EC 3.1.1.5
   2-Acyl-sn-glycero-3-phosphoglycerol (n-C18:1) + H2O => Glycerophosphoglycerol + H+ + octadecenoate (n-C18:1)  (cytosol)
   Genes: ERR171257.contigs.RAST.CDS.2037